# Amino sugar and nucleotide sugar metabolism - Lactiplantibacillus plantarum ZJ316
KEGG pathway lpt00520
Organism: Lactiplantibacillus plantarum ZJ316 (Prokaryotes > Bacteria > Bacilli > Lactiplantibacillus)
The steps and any description are KEGG's general ones. This genome's genes are matched to them by orthology.
Class: Metabolism > Glycan biosynthesis and metabolism

[UDP-MurNAc biosynthesis, Fru-6P => UDP-MurNAc (module M00995, complete in this genome)]
(1) D-Fructose 6-phosphate => D-Glucosamine 6-phosphate. L-Glutamine + D-Fructose 6-phosphate <=> L-Glutamate + D-Glucosamine 6-phosphate (R00768, EC 2.6.1.16). Catalysed by glutamine---fructose-6-phosphate transaminase (isomerizing): glmS (zj316_0876).
(2) D-Glucosamine 6-phosphate <=> alpha-D-Glucosamine 1-phosphate. alpha-D-Glucosamine 1-phosphate <=> D-Glucosamine 6-phosphate (R02060, EC 5.4.2.10). Catalysed by phosphoglucosamine mutase: glmM (zj316_0875).
(3) alpha-D-Glucosamine 1-phosphate => N-Acetyl-alpha-D-glucosamine 1-phosphate. Acetyl-CoA + alpha-D-Glucosamine 1-phosphate <=> CoA + N-Acetyl-alpha-D-glucosamine 1-phosphate (R05332, EC 2.3.1.157). Catalysed by bifunctional UDP-N-acetylglucosamine pyrophosphorylase / glucosamine-1-phosphate N-acetyltransferase: glmU (zj316_0634).
(4) N-Acetyl-alpha-D-glucosamine 1-phosphate => UDP-N-acetyl-alpha-D-glucosamine. UTP + N-Acetyl-alpha-D-glucosamine 1-phosphate <=> Diphosphate + UDP-N-acetyl-alpha-D-glucosamine (R00416, EC 2.7.7.23). Catalysed by bifunctional UDP-N-acetylglucosamine pyrophosphorylase / glucosamine-1-phosphate N-acetyltransferase: glmU.
(5) UDP-N-acetyl-alpha-D-glucosamine => UDP-N-acetyl-3-(1-carboxyvinyl)-D-glucosamine. Phosphoenolpyruvate + UDP-N-acetyl-alpha-D-glucosamine <=> UDP-N-acetyl-3-(1-carboxyvinyl)-D-glucosamine + Orthophosphate (R00660, EC 2.5.1.7). Catalysed by UDP-N-acetylglucosamine 1-carboxyvinyltransferase: murA2 (zj316_0654), murA1 (zj316_2332).
(6) UDP-N-acetyl-3-(1-carboxyvinyl)-D-glucosamine => UDP-N-acetylmuramate. UDP-N-acetylmuramate + NAD+ <=> UDP-N-acetyl-3-(1-carboxyvinyl)-D-glucosamine + NADH + H+ (R03191, EC 1.3.1.98). Catalysed by UDP-N-acetylmuramate dehydrogenase: murB (zj316_0869). Alternatively: UDP-N-acetylmuramate + NADP+ <=> UDP-N-acetyl-3-(1-carboxyvinyl)-D-glucosamine + NADPH + H+ (R03192, EC 1.3.1.98). Catalysed by UDP-N-acetylmuramate dehydrogenase: murB.

[UDP-Glc biosynthesis, Glc => UDP-Glc (module M00549, complete in this genome)]
(1) alpha-D-Glucose => alpha-D-Glucose 6-phosphate. ATP + alpha-D-Glucose <=> ADP + alpha-D-Glucose 6-phosphate (R01786, EC 2.7.1.2). Catalysed by glucokinase: zj316_1571.
(2) alpha-D-Glucose 6-phosphate <=> D-Glucose 1-phosphate. D-Glucose 1-phosphate <=> alpha-D-Glucose 6-phosphate (R00959, EC 5.4.2.2). Catalysed by phosphoglucomutase: pgm3 (zj316_0825).
(3) D-Glucose 1-phosphate <=> UDP-glucose. UTP + D-Glucose 1-phosphate <=> Diphosphate + UDP-glucose (R00289, EC 2.7.7.9). Catalysed by UTP--glucose-1-phosphate uridylyltransferase: galU (zj316_0818).

[UDP-Gal biosynthesis, Gal => UDP-Gal (module M00554, complete in this genome)]
(1) alpha-D-Galactose => alpha-D-Galactose 1-phosphate. ATP + alpha-D-Galactose <=> ADP + alpha-D-Galactose 1-phosphate (R01092, EC 2.7.1.6). Catalysed by galactokinase: galK (zj316_0111).
(2) alpha-D-Galactose 1-phosphate <=> UDP-alpha-D-galactose. UDP-glucose + alpha-D-Galactose 1-phosphate <=> D-Glucose 1-phosphate + UDP-alpha-D-galactose (R00955, EC 2.7.7.12). Catalysed by UDPglucose--hexose-1-phosphate uridylyltransferase: galT (zj316_0109).

[UDP-Galf biosynthesis, UDP-Glc => UDP-Galf (module M01004, complete in this genome)]
(1) UDP-glucose <=> UDP-alpha-D-galactose (R00291, EC 5.1.3.2). Catalysed by UDP-glucose 4-epimerase: galE4 (zj316_0110), galE1 (zj316_0777), cps2D (zj316_1222), cps4D (zj316_2108), zj316_2p01.
(2) UDP-alpha-D-galactose <=> UDP-alpha-D-galactofuranose (R00505, EC 5.4.99.9). Catalysed by UDP-galactopyranose mutase: glf1 (zj316_1204), glf2 (zj316_1249).

[Further reactions]
* N-Acetylmuramic acid 6-phosphate => N-Acetylmuramate. N-Acetylmuramic acid 6-phosphate + H2O <=> N-Acetylmuramate + Orthophosphate (R11785, EC 3.1.3.105). Catalysed by N-acetyl-D-muramate 6-phosphate phosphatase: gph3 (zj316_0158), gph1 (zj316_0917).
* D-Fructose 6-phosphate <=> D-Mannose 6-phosphate. D-Mannose 6-phosphate <=> D-Fructose 6-phosphate (R00772, EC 5.3.1.8). Catalysed by mannose-6-phosphate isomerase: pmi (zj316_2351).
* D-Glucosamine 6-phosphate => D-Fructose 6-phosphate. D-Glucosamine 6-phosphate + H2O <=> D-Fructose 6-phosphate + Ammonia (R00765, EC 3.5.99.6). Catalysed by glucosamine-6-phosphate deaminase: nagB (zj316_0428).
* UDP-N-acetyl-alpha-D-glucosamine <=> UDP-N-acetyl-D-mannosamine (R00420, EC 5.1.3.14). Catalysed by UDP-N-acetylglucosamine 2-epimerase (non-hydrolysing): zj316_1201.
* N-Acetyl-D-mannosamine 6-phosphate <=> N-Acetyl-D-glucosamine 6-phosphate. N-Acetyl-D-glucosamine 6-phosphate <=> N-Acetyl-D-mannosamine 6-phosphate (R02087, EC 5.1.3.9). Catalysed by N-acylglucosamine-6-phosphate 2-epimerase: nanE (zj316_0174).
* N-Acetyl-D-glucosamine 6-phosphate => D-Glucosamine 6-phosphate. N-Acetyl-D-glucosamine 6-phosphate + H2O <=> D-Glucosamine 6-phosphate + Acetate (R02059, EC 3.5.1.25). Catalysed by N-acetylglucosamine-6-phosphate deacetylase: nagA (zj316_0707).
* N-Acetyl-D-glucosamine => N-Acetyl-D-glucosamine 6-phosphate. Protein N(pi)-phospho-L-histidine + N-Acetyl-D-glucosamine <=> Protein histidine + N-Acetyl-D-glucosamine 6-phosphate (R05199, EC 2.7.1.193). Catalysed by sugar PTS system EIIA component: pts11A (zj316_0927), pts23A (zj316_2857); N-acetylglucosamine PTS system EIICBA or EIICB component: pts18CBA (zj316_2460), pts22CBA (zj316_2822).
* N-Acetylmuramic acid 6-phosphate <=> N-Acetyl-D-glucosamine 6-phosphate. (R)-Lactate + N-Acetyl-D-glucosamine 6-phosphate <=> N-Acetylmuramic acid 6-phosphate + H2O (R08555, EC 4.2.1.126). Catalysed by N-acetylmuramic acid 6-phosphate etherase: murQ (zj316_0136).
* N-Acetylmuramate => N-Acetylmuramic acid 6-phosphate. N-Acetylmuramate + Protein N(pi)-phospho-L-histidine <=> N-Acetylmuramic acid 6-phosphate + Protein histidine (R08559, EC 2.7.1.192). Catalysed by sugar PTS system EIIA component: pts11A, pts23A.
* alpha-D-Glucose 6-phosphate <=> beta-D-Fructose 6-phosphate (R02740, EC 5.3.1.9). Catalysed by glucose-6-phosphate isomerase: pgi (zj316_2433).
* alpha-D-Glucose 6-phosphate <=> D-Fructose 6-phosphate (R13199, EC 5.3.1.9). Catalysed by glucose-6-phosphate isomerase: pgi.
* D-Glucose 1-phosphate <=> ADP-glucose. ATP + D-Glucose 1-phosphate <=> Diphosphate + ADP-glucose (R00948, EC 2.7.7.27). Catalysed by glucose-1-phosphate adenylyltransferase: glgC (zj316_0246), glgD (zj316_0247).
* UDP-L-arabinose <=> UDP-L-arabinofuranose (R09009, EC 5.4.99.9). Catalysed by UDP-galactopyranose mutase: glf1, glf2.
* D-Mannose => D-Mannose 6-phosphate. Protein N(pi)-phospho-L-histidine + D-Mannose <=> Protein histidine + D-Mannose 6-phosphate (R02630, EC 2.7.1.191). Catalysed by mannose PTS system EIIA component: pts10A (zj316_0724); mannose PTS system EIIAB component: pts9AB (zj316_0719); mannose PTS system EIIC component: pts9C (zj316_0720); mannose PTS system EIID component: pts9D (zj316_0721).
* D-Fructose => D-Fructose 6-phosphate. ATP + D-Fructose <=> ADP + D-Fructose 6-phosphate (R00760, EC 2.7.1.4). Catalysed by fructokinase: sacK1 (zj316_0390), sacK2 (zj316_3063).
* D-Glucose => alpha-D-Glucose 6-phosphate. Protein N(pi)-phospho-L-histidine + D-Glucose <=> Protein histidine + alpha-D-Glucose 6-phosphate (R02738, EC 2.7.1.199). Catalysed by sugar PTS system EIIA component: pts11A, pts23A.

[Other genes on the map]
* nanA (zj316_0173): N-acetylneuraminate lyase [K01639; EC 4.1.3.3]

[Modules complete in this genome]
* UDP-Glc biosynthesis, Glc => UDP-Glc (M00549)
* UDP-Gal biosynthesis, Gal => UDP-Gal (M00554)
* UDP-GlcNAc biosynthesis, prokaryotes, Fru-6P => UDP-GlcNAc (M00909)
* UDP-MurNAc biosynthesis, Fru-6P => UDP-MurNAc (M00995)
* UDP-Galf biosynthesis, UDP-Glc => UDP-Galf (M01004)
